One subsystem of C_symbiosum (DriesClose/Validation-PaRMMoSaHN), a genome-scale metabolic model of an organism or community that the file does not name: 17 reactions and 6 genes.

- NAD + Ethanol <-> H+ + NADH + Acetaldehyde in the cytosol. Ethanol:NAD+ oxidoreductase (EC 1.1.1.1), encoded by NOEMGP_11310 or NOEMGP_12930.
- NAD + Glycerol <-> H+ + NADH + D-Glyceraldehyde in the cytosol. Glycerol:NAD+ oxidoreductase (EC 1.1.1.1), encoded by NOEMGP_00940 or NOEMGP_11310 or NOEMGP_12930.
- NAD + Retinol <-> H+ + NADH + Retinal in the cytosol. Retinol:NAD+ oxidoreductase (EC 1.1.1.1), encoded by NOEMGP_11310 or NOEMGP_12930.
- H+ + NADH + Propanal <-> NAD + Optal in the cytosol. Propane-1,3-diol:NAD+ 1-oxidoreductase (EC 1.1.1.1), encoded by NOEMGP_07960 or NOEMGP_11310 or NOEMGP_12930 or NOEMGP_14250 or NOEMGP_14885.
- NAD + 2-phenylethanol <-> H+ + NADH + alpha-Tolualdehyde in the cytosol. Phenylethylalcohol:NAD+ oxidoreductase (EC 1.1.1.1), encoded by NOEMGP_11310 or NOEMGP_12930.
- NAD + Tyrosol <-> H+ + NADH + 4-Hydroxyphenylacetaldehyde in the cytosol. 4-Hydroxyphenylethanol:NAD+ oxidoreductase (EC 1.1.1.1), encoded by NOEMGP_11310 or NOEMGP_12930.
- NAD + 5beta-Cholestane-3alpha,7alpha,26-triol <-> H+ + NADH + 3alpha,7alpha-Dihydroxy-5beta-cholestan-26-al in the cytosol. rxn03282 (EC 1.1.1.1), encoded by NOEMGP_11310 or NOEMGP_12930.
- NAD + 3,4-Dihydroxyphenylethyleneglycol <-> H+ + NADH + 3,4-Dihydroxymandelaldehyde in the cytosol. 3,4-Dihydroxyphenylethyleneglycol:NAD+ oxidoreductase (EC 1.1.1.1), encoded by NOEMGP_11310 or NOEMGP_12930.
- NAD + Isoamyl alcohol <-> H+ + NADH + 3-Methylbutanal in the cytosol. 3-Methylbutanol:NAD(P) oxidoreductase (EC 1.1.1.1), encoded by NOEMGP_11310 or NOEMGP_12930.
- NAD + 1-Naphthalenemethanol <-> H+ + NADH + 1-Naphthaldehyde in the cytosol. 1-hydroxymethylnaphthalene:NAD+ oxidoreductase (EC 1.1.1.1), encoded by NOEMGP_11310 or NOEMGP_12930.
- NAD + (2-Naphthyl)methanol <-> H+ + NADH + 2-Naphthaldehyde in the cytosol. (2-naphthyl)methanol:NAD+ oxidoreductase (EC 1.1.1.1), encoded by NOEMGP_11310 or NOEMGP_12930.
- H+ + NADH + Chloral hydrate -> H2O + NAD + Trichloroethanol in the cytosol. Trichloroethanol:NAD+ oxidoreductase (EC 1.1.1.1), encoded by NOEMGP_11310 or NOEMGP_12930.
- H+ + NADH + Aldophosphamide <-> NAD + Alcophosphamide in the cytosol. alcophosphamide:NAD+ oxidoreductase (EC 1.1.1.1), encoded by NOEMGP_11310 or NOEMGP_12930.
- NAD + 2-Phenyl-1,3-propanediol monocarbamate <-> H+ + NADH + 3-Carbamoyl-2-phenylpropionaldehyde in the cytosol. 2-phenyl-1,3-propanediol monocarbamate:NAD+ oxidoreductase (EC 1.1.1.1), encoded by NOEMGP_11310 or NOEMGP_12930.
- NAD + 4-Hydroxy-5-phenyltetrahydro-1,3-oxazin-2-one <-> H+ + NADH + 5-Phenyl-1,3-oxazinane-2,4-dione in the cytosol. 4-hydroxy-5-phenyltetrahydro-1,3-oxazin-2-one:NAD+ oxidoreductase (EC 1.1.1.1), encoded by NOEMGP_11310 or NOEMGP_12930.
- NAD + trans-3-Chloro-2-propene-1-ol <-> H+ + NADH + 3-Chloroallyl aldehyde in the cytosol. trans-3-Chloro-2-propene-1-ol:NAD+ oxidoreductase (EC 1.1.1.1), encoded by NOEMGP_11310 or NOEMGP_12930.
- NAD + cis-3-Chloro-2-propene-1-ol <-> H+ + NADH + cis-3-Chloroallyl aldehyde in the cytosol. cis-3-Chloro-2-propene-1-ol:NAD+ oxidoreductase (EC 1.1.1.1), encoded by NOEMGP_11310 or NOEMGP_12930.

Subsystem: ethanol degradation I